Amino sugar and nucleotide sugar metabolism - Methanosarcina barkeri Wiesmoor
KEGG pathway mbw00520
Organism: Methanosarcina barkeri Wiesmoor (Prokaryotes > Archaea > Methanobacteriota > Methanosarcina)
Projected from a reference pathway through KEGG orthologs, so not all of it need apply to this organism.
Class: Metabolism > Glycan biosynthesis and metabolism

## UDP-GlcNAc biosynthesis, prokaryotes, Fru-6P => UDP-GlcNAc (module M00909, complete in this genome)
1) D-Fructose 6-phosphate => D-Glucosamine 6-phosphate. L-Glutamine + D-Fructose 6-phosphate <=> L-Glutamate + D-Glucosamine 6-phosphate (R00768, EC 2.6.1.16). Catalysed by glutamine---fructose-6-phosphate transaminase (isomerizing): MSBRW_2715.
2) D-Glucosamine 6-phosphate <=> alpha-D-Glucosamine 1-phosphate. alpha-D-Glucosamine 1-phosphate <=> D-Glucosamine 6-phosphate (R02060, EC 5.4.2.10). Catalysed by phosphoglucosamine mutase: MSBRW_2716.
3) alpha-D-Glucosamine 1-phosphate => N-Acetyl-alpha-D-glucosamine 1-phosphate. Acetyl-CoA + alpha-D-Glucosamine 1-phosphate <=> CoA + N-Acetyl-alpha-D-glucosamine 1-phosphate (R05332, EC 2.3.1.157). Catalysed by UDP-N-acetylglucosamine diphosphorylase / glucose-1-phosphate thymidylyltransferase / UDP-N-acetylgalactosamine diphosphorylase / glucosamine-1-phosphate N-acetyltransferase / galactosamine-1-phosphate N-acetyltransferase: MSBRW_2717.
4) N-Acetyl-alpha-D-glucosamine 1-phosphate => UDP-N-acetyl-alpha-D-glucosamine. UTP + N-Acetyl-alpha-D-glucosamine 1-phosphate <=> Diphosphate + UDP-N-acetyl-alpha-D-glucosamine (R00416, EC 2.7.7.23). Catalysed by UDP-N-acetylglucosamine diphosphorylase / glucose-1-phosphate thymidylyltransferase / UDP-N-acetylgalactosamine diphosphorylase / glucosamine-1-phosphate N-acetyltransferase / galactosamine-1-phosphate N-acetyltransferase: MSBRW_2717.

## GDP-Man biosynthesis, Fru-6P => GDP-Man (module M01000, complete in this genome)
1) D-Fructose 6-phosphate <=> D-Mannose 6-phosphate. D-Mannose 6-phosphate <=> D-Fructose 6-phosphate (R00772, EC 5.3.1.8). Catalysed by mannose-1-phosphate guanylyltransferase / mannose-6-phosphate isomerase: MSBRW_0766.
2) D-Mannose 6-phosphate <=> D-Mannose 1-phosphate (R01818, EC 5.4.2.8). Catalysed by phosphomannomutase / phosphoglucomutase: MSBRW_0280, MSBRW_2523.
3) D-Mannose 1-phosphate <=> GDP-mannose. GTP + D-Mannose 1-phosphate <=> Diphosphate + GDP-mannose (R00885, EC 2.7.7.13). Catalysed by mannose-1-phosphate guanylyltransferase: MSBRW_2799; mannose-1-phosphate guanylyltransferase / mannose-6-phosphate isomerase: MSBRW_0766.

## UDP-MurNAc biosynthesis, Fru-6P => UDP-MurNAc (module M00995, partly present)
1) D-Fructose 6-phosphate => D-Glucosamine 6-phosphate. Reaction R00768 (MSBRW_2715), as in step 1 of module M00909.
2) D-Glucosamine 6-phosphate <=> alpha-D-Glucosamine 1-phosphate. Reaction R02060 (MSBRW_2716), as in step 2 of module M00909.
3) alpha-D-Glucosamine 1-phosphate => N-Acetyl-alpha-D-glucosamine 1-phosphate. Reaction R05332 (MSBRW_2717), as in step 3 of module M00909.
4) N-Acetyl-alpha-D-glucosamine 1-phosphate => UDP-N-acetyl-alpha-D-glucosamine. Reaction R00416 (MSBRW_2717), as in step 4 of module M00909.
5) UDP-N-acetyl-alpha-D-glucosamine => UDP-N-acetyl-3-(1-carboxyvinyl)-D-glucosamine. Phosphoenolpyruvate + UDP-N-acetyl-alpha-D-glucosamine <=> UDP-N-acetyl-3-(1-carboxyvinyl)-D-glucosamine + Orthophosphate (R00660, EC 2.5.1.7). Catalysed by UDP-N-acetylglucosamine 1-carboxyvinyltransferase: MSBRW_0974.
6) UDP-N-acetyl-3-(1-carboxyvinyl)-D-glucosamine => UDP-N-acetylmuramate. UDP-N-acetylmuramate + NAD+ <=> UDP-N-acetyl-3-(1-carboxyvinyl)-D-glucosamine + NADH + H+ (R03191, EC 1.3.1.98). Catalysed by UDP-N-acetylmuramate dehydrogenase: MSBRW_0973. Alternatively: UDP-N-acetylmuramate + NADP+ <=> UDP-N-acetyl-3-(1-carboxyvinyl)-D-glucosamine + NADPH + H+ (R03192, EC 1.3.1.98). Catalysed by UDP-N-acetylmuramate dehydrogenase: MSBRW_0973.

## UDP-GalNAc biosynthesis, Fru-6P => UDP-GalNAc (module M01002, partly present)
1) D-Fructose 6-phosphate => D-Glucosamine 6-phosphate. Reaction R00768 (MSBRW_2715), as in step 1 of module M00909.
2) D-Glucosamine 6-phosphate <=> D-Galactosamine 6-phosphate. Reaction R12220. No gene is listed for this step.
3) D-Galactosamine 6-phosphate <=> alpha-D-Galactosamine 1-phosphate. Reaction R12221. No gene is listed for this step.
4) alpha-D-Galactosamine 1-phosphate => N-Acetyl-alpha-D-galactosamine 1-phosphate. Acetyl-CoA + alpha-D-Galactosamine 1-phosphate <=> CoA + N-Acetyl-alpha-D-galactosamine 1-phosphate (R12242, EC 2.3.1.276). Catalysed by UDP-N-acetylglucosamine diphosphorylase / glucose-1-phosphate thymidylyltransferase / UDP-N-acetylgalactosamine diphosphorylase / glucosamine-1-phosphate N-acetyltransferase / galactosamine-1-phosphate N-acetyltransferase: MSBRW_2717.
5) N-Acetyl-alpha-D-galactosamine 1-phosphate <=> UDP-N-acetyl-D-galactosamine. UTP + N-Acetyl-alpha-D-galactosamine 1-phosphate <=> Diphosphate + UDP-N-acetyl-D-galactosamine (R10183, EC 2.7.7.83). Catalysed by UDP-N-acetylglucosamine diphosphorylase / glucose-1-phosphate thymidylyltransferase / UDP-N-acetylgalactosamine diphosphorylase / glucosamine-1-phosphate N-acetyltransferase / galactosamine-1-phosphate N-acetyltransferase: MSBRW_2717.

## UDP-Glc biosynthesis, Glc => UDP-Glc (module M00549, partly present)
1) alpha-D-Glucose => alpha-D-Glucose 6-phosphate. Reaction R01786 or R02189. No gene is listed for this step.
2) alpha-D-Glucose 6-phosphate <=> D-Glucose 1-phosphate. D-Glucose 1-phosphate <=> alpha-D-Glucose 6-phosphate (R00959, EC 5.4.2.2). Catalysed by phosphomannomutase / phosphoglucomutase: MSBRW_0280, MSBRW_2523.
3) D-Glucose 1-phosphate <=> UDP-glucose. UTP + D-Glucose 1-phosphate <=> Diphosphate + UDP-glucose (R00289, EC 2.7.7.9). Catalysed by UTP--glucose-1-phosphate uridylyltransferase: MSBRW_1833, MSBRW_3602.

## Further reactions
UDP-glucose => UDP-glucuronate. UDP-glucose + H2O + 2 NAD+ <=> UDP-glucuronate + 2 NADH + 2 H+ (R00286, EC 1.1.1.22). Catalysed by UDPglucose 6-dehydrogenase: MSBRW_3603.
alpha-D-Galactose 1-phosphate <=> UDP-alpha-D-galactose. UDP-glucose + alpha-D-Galactose 1-phosphate <=> D-Glucose 1-phosphate + UDP-alpha-D-galactose (R00955, EC 2.7.7.12). Catalysed by UDPglucose--hexose-1-phosphate uridylyltransferase: MSBRW_0701.
UDP-glucose <=> UDP-alpha-D-galactose (R00291, EC 5.1.3.2). Catalysed by UDP-glucose 4-epimerase: MSBRW_0960, MSBRW_3601.
UDP-N-acetyl-alpha-D-glucosamine <=> UDP-N-acetyl-D-galactosamine (R00418, EC 5.1.3.7). Catalysed by UDP-N-acetylglucosamine/UDP-N-acetyl-alpha-D-glucosaminouronate 4-epimerase: MSBRW_0975.
alpha-D-Glucose 6-phosphate <=> beta-D-Fructose 6-phosphate (R02740, EC 5.3.1.9). Catalysed by glucose-6-phosphate isomerase, archaeal: MSBRW_2988.
alpha-D-Glucose 6-phosphate <=> D-Fructose 6-phosphate (R13199, EC 5.3.1.9). Catalysed by glucose-6-phosphate isomerase, archaeal: MSBRW_2988.
D-Glucose 1-phosphate => dTDP-glucose. dTTP + D-Glucose 1-phosphate <=> Diphosphate + dTDP-glucose (R02328, EC 2.7.7.24). Catalysed by glucose-1-phosphate thymidylyltransferase: MSBRW_0762, MSBRW_2714; UDP-N-acetylglucosamine diphosphorylase / glucose-1-phosphate thymidylyltransferase / UDP-N-acetylgalactosamine diphosphorylase / glucosamine-1-phosphate N-acetyltransferase / galactosamine-1-phosphate N-acetyltransferase: MSBRW_2717.
D-Fructose => D-Fructose 6-phosphate. ATP + D-Fructose <=> ADP + D-Fructose 6-phosphate (R00760, EC 2.7.1.4). Catalysed by fructokinase: MSBRW_1896.

## Modules complete in this genome
UDP-GlcNAc biosynthesis, prokaryotes, Fru-6P => UDP-GlcNAc (M00909)
GDP-Man biosynthesis, Fru-6P => GDP-Man (M01000)
